Cofactor and Prosthetic Group Biosynthesis in an organism or community that the file does not name
Subsystem of iAB_RBC_283 (z-haiman/iRBC_GEM), a genome-scale metabolic model of an organism or community that the file does not name. It holds 23 reactions and 18 genes.
The model file names no subsystems; reactions are grouped by the subsystem or pathway that their identifiers have in BiGG, VMH, KEGG or MetaCyc, so a group may be only a fragment of its pathway.

- ATP + L-Cysteine + L-Glutamate → ADP + Gamma-L-Glutamyl-L-cysteine + H+ + Phosphate in the cytosol. Gamma-glutamylcysteine synthetase (EC 6.3.2.2), encoded by GCLC and GCLM.
- ATP + Gamma-L-Glutamyl-L-cysteine + Glycine → ADP + Reduced glutathione + H+ + Phosphate in the cytosol. Glutathione synthetase (EC 6.3.2.3), encoded by GSS.
- Oxidized glutathione + H+ + Nicotinamide adenine dinucleotide phosphate - reduced → 2 Reduced glutathione + Nicotinamide adenine dinucleotide phosphate in the cytosol. Glutathione oxidoreductase (EC 1.8.1.7), encoded by GSR.
- ATP + Nicotinamide adenine dinucleotide → ADP + H+ + Nicotinamide adenine dinucleotide phosphate in the cytosol. NAD kinase (EC 2.7.1.23), encoded by NADK.
- 2 5-Amino-4-oxopentanoate → 2 H2O + H+ + Porphobilinogen in the cytosol. Porphobilinogen synthase (EC 4.2.1.24), encoded by ALAD or ALAD.
- H2O + 4 Porphobilinogen → Hydroxymethylbilane + 4 Ammonium in the cytosol. Hydroxymethylbilane synthase (EC 2.5.1.61, 4.3.1.8), encoded by HMBS.
- Hydroxymethylbilane → H2O + Uroporphyrinogen III in the cytosol. Uroporphyrinogen-III synthase (EC 4.2.1.75), encoded by UROS.
- 4 H+ + Uroporphyrinogen III → 4 CO2 + Coproporphyrinogen III in the cytosol. Uroporphyrinogen decarboxylase (uroporphyrinogen III) (EC 4.1.1.37), encoded by UROD.
- Coproporphyrinogen III + 2 H+ + O2 → 2 CO2 + 2 H2O + Protoporphyrinogen IX in the cytosol. Coproporphyrinogen oxidase (O2 required) (EC 1.3.3.3), encoded by CPOX.
- 1.5 O2 + Protoporphyrinogen IX → 3 H2O + Protoporphyrin in the cytosol. Protoporphyrinogen oxidase (aerobic) (EC 1.3.3.4), no gene assigned.
- Fe2+ + Protoporphyrin → 2 H+ + Protoheme in the cytosol. Ferrochelatase (EC 4.99.1.1), encoded by FECH or FECH.
- ATP + Pyridoxamine → ADP + H+ + Pyridoxamine 5'-phosphate in the cytosol. Pyridoxamine kinase (EC 2.7.1.35), encoded by PDXK.
- H2O + O2 + Pyridoxamine 5'-phosphate → Hydrogen peroxide + Ammonium + Pyridoxal 5'-phosphate in the cytosol. Pyridoxamine 5'-phosphate oxidase (EC 1.4.3.5), encoded by PNPO.
- O2 + Pyridoxine 5'-phosphate ⇌ Hydrogen peroxide + Pyridoxal 5'-phosphate in the cytosol. Pyridoxine 5'-phosphate oxidase (EC 1.4.3.5), encoded by PNPO.
- H2O + Pyridoxal 5'-phosphate → Phosphate + Pyridoxal in the cytosol. Pyridoxal 5-phosphate phosphatase (EC 3.1.3.74), encoded by PDXP.
- ATP + Pyridoxal → ADP + H+ + Pyridoxal 5'-phosphate in the cytosol. Pyridoxal kinase (EC 2.7.1.35), encoded by PDXK.
- ATP + Riboflavin → ADP + FMN + H+ in the cytosol. Riboflavin kinase (EC 2.7.1.26), encoded by RFK.
- ATP + FMN + H+ → Flavin adenine dinucleotide oxidized + Diphosphate in the cytosol. FMN adenylyltransferase (EC 2.7.7.2), encoded by FLAD1 or FLAD1.
- ATP + N Ribosylnicotinamide → ADP + H+ + NMN in the cytosol. Ribosylnicotinamide kinase (EC 2.7.1.22), encoded by NMRK1.
- ATP + H+ + NMN ⇌ Nicotinamide adenine dinucleotide + Diphosphate in the cytosol. Nicotinamide-nucleotide adenylyltransferase (EC 2.7.7.18, 2.7.7.1), encoded by NMNAT3.
- H2O + Thiamine diphosphate → H+ + Phosphate + Thiamin monophosphate in the cytosol. Thiamin pyrophosphatase (EC 3.6.1.-, 3.6.1.15), no gene assigned.
- H2O + Pyridoxine 5'-phosphate → Phosphate + Pyridoxine in the cytosol. Pyridoxine 5-phosphate phosphatase (EC 3.1.3.74), encoded by PDXP.
- ATP + Pyridoxine → ADP + H+ + Pyridoxine 5'-phosphate in the cytosol. Pyridoxine kinase (EC 2.7.1.35), encoded by PDXK.

Genes: CPOX, GSS, FECH, FLAD1, NMNAT3, HMBS, GCLC, GCLM, GSR, PNPO, PDXP, NADK, ALAD, PDXK, RFK, NMRK1, UROS, UROD